One subsystem of gapfilled_cpd15352_c0 (C-CoMP-STC/GEM-mit1002), a genome-scale metabolic model of an organism or community that the file does not name: 9 reactions and 7 genes.
The model file names no subsystems; reactions are grouped by the subsystem or pathway that their identifiers have in BiGG, VMH, KEGG or MetaCyc, so a group may be only a fragment of its pathway.

reaction | equation | compartment | EC | gene rule | PMID
Acetoacetate:CoA ligase (AMP-forming) | ATP + CoA + Acetoacetate => PPi + AMP + H+ + Acetoacetyl-CoA | cytosol | 6.2.1.16 | 2502 or 3251 or 2279 or 2454 or 744 or 2455 or 781 | -
4-Hydroxybutanoate:NAD+ oxidoreductase | NAD + 4-Hydroxybutanoate <=> NADH + H+ + 4-Oxobutanoate | cytosol | 1.1.1.61, 1.2.1.16 | - | -
4-hydroxybutanoate:NADP+ oxidoreductase | NADP + 4-Hydroxybutanoate <=> NADPH + H+ + 4-Oxobutanoate | cytosol | 1.1.1.-, 1.1.1.co, 1.2.1.16 | - | -
butanal:NAD+ oxidoreductase (CoA-acylating) | NAD + CoA + Butanal <=> NADH + H+ + Butyryl-CoA | cytosol | 1.2.1.10, 1.2.1.57, 1.2.1.87 | - | -
Butanoyl-CoA:acetate CoA-transferase | Acetate + Butyryl-CoA <=> Acetyl-CoA + Butyrate | cytosol | 2.8.3.8 | - | -
acetyl-CoA: 4-hydroxybutanoate CoA transferase | Acetyl-CoA + 4-Hydroxybutanoate <=> Acetate + 4-Hydroxybutyryl-CoA | cytosol | 2.8.3.- | - | -
(E)-Glutaconate CoA-transferase | Acetyl-CoA + 2-Hydroxyglutarate <=> Acetate + 2-Hydroxyglutaryl-CoA | cytosol | 2.8.3.12 | - | -
Butanoate:CoA ligase (AMP-forming) | ATP + CoA + Butyrate => PPi + AMP + H+ + Butyryl-CoA | cytosol | 6.2.1.2, 6.2.1.3 | - | -
butanoyl-CoA:phosphate butanoyltransferase | Phosphate + Butyryl-CoA <=> CoA + Butanoylphosphate | cytosol | 2.3.1.19 | - | -

Subsystem: Butanoate metabolism